A KEGG organism pathway
Organism: Mesorhizobium sp. 131-2-1
The steps and any description are KEGG's general ones. This genome's genes are matched to them by orthology.
Only part of this genome's gene assignments is listed here.

## Reactions
* D-Ornithine <=> 5-Amino-2-oxopentanoic acid. D-Ornithine + 2-Oxo acid <=> 5-Amino-2-oxopentanoic acid + D-Amino acid (R02459, EC 2.6.1.21). Catalysed by D-alanine transaminase: MesoLj131a_35830.
* D-Arginine <=> 5-Guanidino-2-oxopentanoate. D-Arginine + 2-Oxo acid <=> 5-Guanidino-2-oxopentanoate + D-Amino acid (R02924, EC 2.6.1.21). Catalysed by D-alanine transaminase: MesoLj131a_35830.
* D-Alanine <=> Pyruvate. D-Alanine + 2-Oxoglutarate <=> Pyruvate + D-Glutamate (R01148, EC 2.6.1.21). Catalysed by D-alanine transaminase: MesoLj131a_35830.
* D-Alanine => D-Alanyl-D-alanine. ATP + 2 D-Alanine <=> ADP + Orthophosphate + D-Alanyl-D-alanine (R01150, EC 6.3.2.4). Catalysed by D-alanine-D-alanine ligase: ddlA (MesoLj131a_52480).
* D-Alanine <=> Pyruvate. D-Amino acid + Pyruvate <=> 2-Oxo acid + D-Alanine (R01344, EC 2.6.1.21). Catalysed by D-alanine transaminase: MesoLj131a_35830.
* D-Glutamine => D-Glutamate. D-Glutamine + H2O <=> D-Glutamate + Ammonia (R01579, EC 3.5.1.2). Catalysed by glutaminase: glsA (MesoLj131a_32890).
* L-Glutamate <=> D-Glutamate (R00260, EC 5.1.1.3). Catalysed by glutamate racemase: murI (MesoLj131a_38280).
* D-Phenylalanine <=> Phenylpyruvate. D-Phenylalanine + 2-Oxoglutarate <=> Phenylpyruvate + D-Glutamate (R01582, EC 2.6.1.21). Catalysed by D-alanine transaminase: MesoLj131a_35830.
* LL-2,6-Diaminoheptanedioate <=> meso-2,6-Diaminoheptanedioate (R02735, EC 5.1.1.7). Catalysed by diaminopimelate epimerase: dapF (MesoLj131a_09520).
* D-Lysine => 6-Amino-2-oxohexanoate. D-Lysine + 2-Oxo acid <=> 6-Amino-2-oxohexanoate + D-Amino acid (R02851, EC 2.6.1.21). Catalysed by D-alanine transaminase: MesoLj131a_35830.

The pathway described above: D-Amino acid metabolism - Mesorhizobium sp. 131-2-1
KEGG pathway mesx00470
Class: Metabolism > Metabolism of other amino acids
